CL_bin_17_pep (JianfengLiu1/Biohydrogen_GEMs_iMeta): Alternate Carbon Metabolism
Organism: an organism or community that the file does not name
55 reactions and 32 genes.
The model file names no subsystems; reactions are grouped by the subsystem or pathway that their identifiers have in BiGG, VMH, KEGG or MetaCyc, so a group may be only a fragment of its pathway.

1. 1,3-propanediol dehydrogenase (13PPDH2)
   3-Hydroxypropanal + H+ + NADPH ⇌ 1,3-Propanediol + NADP+  (cytosol)
   Genes: CL_bin_17_GM000589

2. Acetyl-CoA:acetoacetyl-CoA transferase (ACACCT), EC 2.8.3.8, 2.8.3.9
   Acetoacetate + Acetyl-CoA → Acetoacetyl-CoA + Acetate  (cytosol)
   Genes: CL_bin_17_GM000959 and CL_bin_17_GM000960

3. N-acetylmuramate 6-phosphate hydrolase (ACM6PH), EC 4.2.1.126
   N-acetylmuramate 6-phosphate + H2O → N-Acetyl-D-glucosamine 6-phosphate + D-Lactate  (cytosol)

4. N-acetylglucosamine-6-phosphate deacetylase (AGDC), EC 3.5.1.25
   N-Acetyl-D-glucosamine 6-phosphate + H2O → Acetate + D-Glucosamine 6-phosphate  (cytosol)

5. Glucosamine-6-phosphate deaminase (G6PDA), EC 3.5.99.6
   D-Glucosamine 6-phosphate + H2O → D-Fructose 6-phosphate + Ammonium  (cytosol)
   Genes: CL_bin_17_GM000110

6. D-fructose 6-phosphate phosphatase (F6PP)
   D-Fructose 6-phosphate + H2O → D-Fructose + Phosphate  (cytosol)
   Genes: CL_bin_17_GM001213

7. Xylose isomerase (XYLI2), EC 5.3.1.5
   D-Glucose ⇌ D-Fructose  (cytosol)

8. Mannitol-1-phosphate 5-dehydrogenase (M1PD), EC 1.1.1.17
   D-Mannitol 1-phosphate + NAD+ ⇌ D-Fructose 6-phosphate + H+ + NADH  (cytosol)

9. Sorbitol-6-phosphate dehydrogenase (SBTPD), EC 1.1.1.140
   NAD+ + D-Sorbitol 6-phosphate ⇌ D-Fructose 6-phosphate + H+ + NADH  (cytosol)

10. N-acetylmannosamine 6-phosphate epimerase (AMANAPEr), EC 5.1.3.9
   N-Acetyl-D-mannosamine 6-phosphate ⇌ N-Acetyl-D-glucosamine 6-phosphate  (cytosol)

11. Alcohol dehydrogenase (methanol) (ALCD1), EC 1.1.1.244
   Methanol + NAD+ ⇌ Formaldehyde + H+ + NADH  (cytosol)
   Genes: CL_bin_17_GM000346

12. Allantoate amidohydrolase (ALLTAMH), EC 3.5.3.9
   Allantoate + 2 H2O + 2 H+ → CO2 + 2 Ammonium + (-)-Ureidoglycolate  (cytosol)
   Genes: CL_bin_17_GM000667

13. Altronate hydrolase (ALTRH), EC 4.2.1.7
   D-Altronate → 2-Dehydro-3-deoxy-D-gluconate + H2O  (cytosol)
   Genes: CL_bin_17_GM001166

14. 2-dehydro-3-deoxygluconokinase (DDGLK), EC 2.7.1.178, 2.7.1.45
   2-Dehydro-3-deoxy-D-gluconate + ATP → 2-Dehydro-3-deoxy-D-gluconate 6-phosphate + ADP + H+  (cytosol)
   Genes: CL_bin_17_GM000356

15. Acetyl-CoA:butyrate-CoA transferase (BUTCT), EC 2.8.3.8
   Acetyl-CoA + Butyrate (n-C4:0) → Acetate + Butanoyl-CoA  (cytosol)
   Genes: CL_bin_17_GM000959 and CL_bin_17_GM000960

16. 3,5-cyclic-nucleotide phosphodiesterase (CDGUNPD)
   Cyclic diguanosine monophosphate + H2O → 5-Phosphoguanylyl(3->5)guanosine + H+  (cytosol)
   Genes: CL_bin_17_GM000316 or CL_bin_17_GM000422

17. 2,3-diaminopropionate amonnia lyase (DAPAL), EC 4.3.1.15
   2,3-diaminopropionate + H2O + H+ → 2 Ammonium + Pyruvate  (cytosol)
   Genes: CL_bin_17_GM000675

18. Dihydroxyacetone phosphotransferase (DHAPT), EC 2.7.1.121
   Dihydroxyacetone + Phosphoenolpyruvate → Dihydroxyacetone phosphate + Pyruvate  (cytosol)
   Genes: CL_bin_17_GM000364

19. Glycerol-3-phosphate dehydrogenase (NADP) (G3PD2), EC 1.1.1.94
   Glycerol 3-phosphate + NADP+ ⇌ Dihydroxyacetone phosphate + H+ + NADPH  (cytosol)
   Genes: CL_bin_17_GM000815

20. Tagatose-bisphosphate aldolase (TGBPA), EC 4.1.2.40
   D-Tagatose 1,6-biphosphate ⇌ Dihydroxyacetone phosphate + Glyceraldehyde 3-phosphate  (cytosol)
   Genes: CL_bin_17_GM000851

21. Deoxyribokinase (DRBK), EC 2.7.1.15
   ATP + Deoxyribose → 2-Deoxy-D-ribose 5-phosphate + ADP + H+  (cytosol)
   Genes: CL_bin_17_GM000549

22. Deoxyribose-phosphate aldolase (DRPA), EC 4.1.2.4
   2-Deoxy-D-ribose 5-phosphate → Acetaldehyde + Glyceraldehyde 3-phosphate  (cytosol)
   Genes: CL_bin_17_GM000022

23. Aldehyde dehydrogenase (acetaldehyde, NAD) (ALDD2x), EC 1.2.1.3, 1.2.1.5
   Acetaldehyde + H2O + NAD+ → Acetate + 2 H+ + NADH  (cytosol)
   Genes: CL_bin_17_GM000738

24. Aldehyde dehydrogenase (acetaldehyde, NADP) (ALDD2y), EC 1.2.1.-, 1.2.1.4, 1.2.1.5
   Acetaldehyde + H2O + NADP+ → Acetate + 2 H+ + NADPH  (cytosol)
   Genes: CL_bin_17_GM000589

25. Phosphopentomutase 2 (deoxyribose) (PPM2), EC 5.4.2.7
   2-Deoxy-D-ribose 1-phosphate ⇌ 2-Deoxy-D-ribose 5-phosphate  (cytosol)
   Genes: CL_bin_17_GM000858

26. D-fructose 1-phosphate phosphatase (F1PP)
   D-Fructose 1-phosphate + H2O → D-Fructose + Phosphate  (cytosol)
   Genes: CL_bin_17_GM001213

27. Galactarate dehydratase (GALCTD), EC 4.2.1.42
   D-Galactarate → 5-Dehydro-4-deoxy-D-glucarate + H2O  (cytosol)
   Genes: CL_bin_17_GM001010

28. Galactitol-1-phosphate dehydrogenase (GLTPD), EC 1.1.1.251
   Galactitol 1-phosphate + NAD+ ⇌ H+ + NADH + D-Tagatose 6-phosphate  (cytosol)
   Genes: CL_bin_17_GM000536

29. Phosphofructokinase (PFK_2), EC 2.7.1.11, 2.7.1.144, 2.7.1.56
   ATP + D-Tagatose 6-phosphate → ADP + H+ + D-Tagatose 1,6-biphosphate  (cytosol)
   Genes: CL_bin_17_GM001065

30. Glycerol kinase (GLYK), EC 2.7.1.30
   ATP + Glycerol → ADP + Glycerol 3-phosphate + H+  (cytosol)
   Genes: CL_bin_17_GM000730

31. Lactaldehyde dehydrogenase (LCADi), EC 1.2.1.22
   H2O + L-Lactaldehyde + NAD+ → 2 H+ + L-Lactate + NADH  (cytosol)
   Genes: CL_bin_17_GM000738

32. Methylmalonyl-CoA decarboxylase (MMCD), EC 4.1.1.41, 4.1.1.9
   H+ + (S)-Methylmalonyl-CoA → CO2 + Propanoyl-CoA  (cytosol)

33. Propanoyl-CoA: succinate CoA-transferase (PPCSCT), EC 2.8.3.1
   Propanoyl-CoA + Succinate → Propionate (n-C3:0) + Succinyl-CoA  (cytosol)
   Genes: CL_bin_17_GM000607

34. Acetate-CoA ligase (ADP-forming) (ACCOAL), EC 6.2.1.13
   ATP + CoA + Propionate (n-C3:0) → ADP + Phosphate + Propanoyl-CoA  (cytosol)

35. Phosphate acetyltransferase (PTA2), EC 2.3.1.222, 2.3.1.8
   Phosphate + Propanoyl-CoA → CoA + Propanoyl phosphate  (cytosol)
   Genes: CL_bin_17_GM000021

36. Propionate kinase (PPAKr), EC 2.7.2.15
   ADP + Propanoyl phosphate ⇌ ATP + Propionate (n-C3:0)  (cytosol)
   Genes: CL_bin_17_GM000680

37. 3-oxoacid CoA-transferase (Succinyl-CoA: 3-methylbutanoate) (OCOAT2r)
   3-Methylbutanoic acid + Succinyl-CoA ⇌ Isovaleryl-CoA + Succinate  (cytosol)
   Genes: CL_bin_17_GM000607

38. Mannose 6-phosphate phosphatase (MN6PP)
   H2O + D-Mannose 6-phosphate → D-Mannose + Phosphate  (cytosol)
   Genes: CL_bin_17_GM001213

39. 2-Oxobutanoate formate lyase (OBTFL), EC 2.3.1.54
   2-Oxobutanoate + CoA → Formate + Propanoyl-CoA  (cytosol)
   Genes: CL_bin_17_GM000445

40. Phosphopentomutase (PPM), EC 5.4.2.2, 5.4.2.7
   Alpha-D-Ribose 1-phosphate ⇌ Alpha-D-Ribose 5-phosphate  (cytosol)
   Genes: CL_bin_17_GM000858

41. Ribose 5-phosphate phosphatase (R5PP)
   H2O + Alpha-D-Ribose 5-phosphate → Phosphate + D-Ribose  (cytosol)
   Genes: CL_bin_17_GM001213

42. Ribokinase (RBK), EC 2.7.1.15
   ATP + D-Ribose → ADP + H+ + Alpha-D-Ribose 5-phosphate  (cytosol)
   Genes: CL_bin_17_GM000549

43. Tagaturonate reductase (TAGURr), EC 1.1.1.58
   D-Altronate + NAD+ ⇌ H+ + NADH + D-Tagaturonate  (cytosol)

44. Taurine dioxygenase (TAUDO), EC 1.14.11.17
   2-Oxoglutarate + O2 + Taurine → Aminoacetaldehyde + CO2 + H+ + Sulfite + Succinate  (cytosol)

45. Xylose isomerase (XYLI1), EC 5.3.1.5
   D-Xylose ⇌ D-Xylulose  (cytosol)

46. Xylulokinase (XYLK), EC 2.7.1.17
   ATP + D-Xylulose → ADP + H+ + D-Xylulose 5-phosphate  (cytosol)
   Genes: CL_bin_17_GM000351 or CL_bin_17_GM000397

47. Amylomaltase (maltotriose) (AMALT1), EC 2.4.1.25
   Maltose + Maltotriose → D-Glucose + Maltotetraose  (cytosol)
   Genes: CL_bin_17_GM000577

48. Amylomaltase (maltotetraose) (AMALT2), EC 2.4.1.25
   Maltose + Maltotetraose → D-Glucose + Maltopentaose  (cytosol)
   Genes: CL_bin_17_GM000577

49. Amylomaltase (maltopentaose) (AMALT3), EC 2.4.1.25
   Maltose + Maltopentaose → D-Glucose + Maltohexaose  (cytosol)
   Genes: CL_bin_17_GM000577

50. Amylomaltase (maltohexaose) (AMALT4), EC 2.4.1.25
   Maltose + Maltohexaose → D-Glucose + Maltoheptaose  (cytosol)
   Genes: CL_bin_17_GM000577

51. Maltodextrin glucosidase (maltoheptaose) (MLTG5), EC 3.2.1.20
   H2O + Maltoheptaose → D-Glucose + Maltohexaose  (cytosol)

52. Maltodextrin phosphorylase (maltohexaose) (MLTP2), EC 2.4.1.1
   Maltohexaose + Phosphate ⇌ D-Glucose 1-phosphate + Maltopentaose  (cytosol)

53. Maltodextrin phosphorylase (maltopentaose) (MLTP1), EC 2.4.1.1
   Maltopentaose + Phosphate ⇌ D-Glucose 1-phosphate + Maltotetraose  (cytosol)

54. Phosphoglucomutase (PGMT), EC 5.4.2.2, 5.4.2.5, 5.4.2.8
   D-Glucose 1-phosphate ⇌ D-Glucose 6-phosphate  (cytosol)
   Genes: CL_bin_17_GM000915 or CL_bin_17_GM001057

55. Maltodextrin glucosidase (maltotetraose) (MLTG2)
   H2O + Maltotetraose → D-Glucose + Maltotriose  (cytosol)

Genes: CL_bin_17_GM000589, CL_bin_17_GM000959, CL_bin_17_GM000960, CL_bin_17_GM000346, CL_bin_17_GM000738, CL_bin_17_GM000667, CL_bin_17_GM001166, CL_bin_17_GM000577, CL_bin_17_GM000316, CL_bin_17_GM000422, CL_bin_17_GM000675, CL_bin_17_GM000356, CL_bin_17_GM000364, CL_bin_17_GM000549, CL_bin_17_GM000022, CL_bin_17_GM001213, CL_bin_17_GM000815, CL_bin_17_GM000110, CL_bin_17_GM001010, CL_bin_17_GM000536, CL_bin_17_GM000730, CL_bin_17_GM000445, CL_bin_17_GM000607, CL_bin_17_GM001065, CL_bin_17_GM000915, CL_bin_17_GM001057, CL_bin_17_GM000680, CL_bin_17_GM000858, CL_bin_17_GM000021, CL_bin_17_GM000851, CL_bin_17_GM000351, CL_bin_17_GM000397